267212.13 (emmamglass/ProbioticsAndWomensHealth): Methane metabolism
Organism: Neisseria bacilliformis
5 reactions and 7 genes.
The model file names no subsystems; reactions are grouped by the subsystem or pathway that their identifiers have in BiGG, VMH, KEGG or MetaCyc, so a group may be only a fragment of its pathway.
The model names genes by KEGG entries, such as nmd:NMBG2136_0351. These are probably homologs, not this organism's own genes.

reaction | equation | compartment | EC | gene rule | PMID
Fructose-Bisphosphate Aldolase, Putative | Glyceraldehyde3-phosphate + Glycerone-phosphate <-> D-fructose-1,6-bisphosphate | cytosol | 4.1.2.13 | nmd:NMBG2136_0351 | -
Fructose-1,6-Bisphosphatase, Putative / D-Fructose-1,6-Bisphosphate 1-Phosphohydrolase, Putative / Fbpase, Putative | H2O + D-fructose-1,6-bisphosphate <-> Phosphate + D-fructose-6-phosphate | cytosol | 3.1.3.11 | nek:CGZ77_11015 | -
5,10-methylenetetrahydromethanopterin:glycine hydroxymethyltransferase | H4MPT + L-Serine <-> 5,10-Methylenetetrahydromethanopterin + H2O + Glycine | cytosol | 2.1.2.-, 2.1.2.1 | koa:H3L93_07205 or rgl:CS053_14505 | -
rxn07849 | Formylmethanofuran + H2O <-> Methanofuran + Formate | cytosol | 1.2.99.5 | mmet:MCMEM_1320 or afg:AFULGI_00004370 | -
Formate dehydrogenase (NADP+) | NADP + Formate -> NADPH + CO2 | cytosol | 1.17.1.10, 1.2.1.43 | gme:Gmet_3022 | -